One subsystem of bin5.fa_assembly.RAST.mdl (vicru93/Community-scale-metabolic-modelling-in-AD), a genome-scale metabolic model of an organism or community that the file does not name: 7 reactions and 20 genes.
The model file names no subsystems; reactions are grouped by the subsystem or pathway that their identifiers have in BiGG, VMH, KEGG or MetaCyc, so a group may be only a fragment of its pathway.

- Isocitrate -> Succinate + Glyoxalate in the cytosol. isocitrate glyoxylate-lyase (succinate-forming) (EC 4.1.3.1), encoded by bin5.fa_assembly.RAST.CDS.1453_mRNA and bin5.fa_assembly.RAST.CDS.1453.
- NADPH + Glyoxalate + H+ -> NADP + Glycolate in the cytosol. Glycolate:NADP+ oxidoreductase (EC 1.1.1.79, 1.1.1.26), encoded by bin5.fa_assembly.RAST.CDS.1953_mRNA and bin5.fa_assembly.RAST.CDS.1953.
- H2O + NAD + Glyoxalate <-> NADH + 2 H+ + Oxalate in the cytosol. aldehyde dehydrogenase (glyoxylate, NAD), encoded by bin5.fa_assembly.RAST.CDS.132_mRNA and bin5.fa_assembly.RAST.CDS.61 and bin5.fa_assembly.RAST.CDS.61_mRNA and bin5.fa_assembly.RAST.CDS.1422 and bin5.fa_assembly.RAST.CDS.1422_mRNA and bin5.fa_assembly.RAST.CDS.132 and bin5.fa_assembly.RAST.CDS.405 and bin5.fa_assembly.RAST.CDS.405_mRNA.
- H2O + 10-Formyltetrahydrofolate -> Formate + H+ + Tetrahydrofolate in the cytosol. 10-Formyltetrahydrofolate amidohydrolase (EC 3.5.1.10), encoded by bin5.fa_assembly.RAST.CDS.38 and bin5.fa_assembly.RAST.CDS.852_mRNA and bin5.fa_assembly.RAST.CDS.38_mRNA and bin5.fa_assembly.RAST.CDS.852.
- NAD + Formate -> NADH + CO2 in the cytosol. Formate:NAD+ oxidoreductase (EC 1.2.1.2, 1.17.1.9), encoded by bin5.fa_assembly.RAST.CDS.75_mRNA and bin5.fa_assembly.RAST.CDS.75.
- H2O + 2-Phosphoglycolate -> Phosphate + Glycolate in the cytosol. 2-Phosphoglycolate phosphohydrolase (EC 3.1.3.18), encoded by bin5.fa_assembly.RAST.CDS.1065_mRNA and bin5.fa_assembly.RAST.CDS.1065.
- H2O + NAD + Glycolaldehyde -> NADH + 2 H+ + Glycolate in the cytosol. glycolaldehyde:NAD+ oxidoreductase (EC 1.2.1.21), no gene assigned.

Subsystem: Glyoxylate and dicarboxylate metabolism